One subsystem of EMBL GEMs Lactobacillus antri DSM 16041, a genome-scale metabolic model of Lactobacillus antri DSM 16041: 7 reactions and 6 genes.
The model file names no subsystems; reactions are grouped by the subsystem or pathway that their identifiers have in BiGG, VMH, KEGG or MetaCyc, so a group may be only a fragment of its pathway.

1. Aspartate-semialdehyde dehydrogenase, EC 1.2.1.11
   L-Aspartate 4-semialdehyde + NADP+ + Phosphate <-> 4-Phospho-L-aspartate + H+ + NADPH  (cytosol)

2. L-allo-threonine dehydrogenase, EC 1.1.1.381
   L-Allo-threonine + NADP+ <-> L-2-Amino-3-oxobutanoate + H+ + NADPH  (cytosol)
   Genes: WP_007123143.1 or WP_081445925.1

3. Diaminopimelate decarboxylase, EC 4.1.1.20
   Meso-2,6-Diaminoheptanedioate + H+ -> CO2 + L-Lysine  (cytosol)
   Genes: WP_040458600.1

4. Dihydrodipicolinate reductase (NADPH), EC 1.3.1.26
   2,3-Dihydrodipicolinate + H+ + NADPH -> NADP+ + 2,3,4,5-Tetrahydrodipicolinate  (cytosol)
   Genes: WP_081445938.1

5. Tetrahydrodipicolinate succinylase, EC 2.3.1.117
   H2O + Succinyl-CoA + 2,3,4,5-Tetrahydrodipicolinate -> CoA + N-Succinyl-2-L-amino-6-oxoheptanedioate  (cytosol)

6. Succinyldiaminopimelate transaminase, EC 2.6.1.17
   2-Oxoglutarate + N-Succinyl-LL-2,6-diaminoheptanedioate <-> L-Glutamate + N-Succinyl-2-L-amino-6-oxoheptanedioate  (cytosol)

7. Succinyl-diaminopimelate desuccinylase, EC 3.5.1.18
   H2O + N-Succinyl-LL-2,6-diaminoheptanedioate -> LL-2,6-Diaminoheptanedioate + Succinate  (cytosol)
   Genes: WP_007124675.1 or WP_007124814.1

Subsystem: Threonine and Lysine Metabolism